Arginine and proline metabolism in Bacillus subtilis subsp. subtilis str. 168
Subsystem of xh1_transposed_filled_constrained (YahyaFarooqi/AntiGEM), a genome-scale metabolic model of Bacillus subtilis subsp. subtilis str. 168. It holds 10 reactions and 15 genes.
The model file names no subsystems; reactions are grouped by the subsystem or pathway that their identifiers have in BiGG, VMH, KEGG or MetaCyc, so a group may be only a fragment of its pathway.

1. Acetylglutamate kinase (ACGK), EC 2.7.2.8
   N-Acetyl-L-glutamate + ATP -> N-Acetyl-L-glutamyl 5-phosphate + ADP  (cytosol)
   Genes: argB [BSU11210]
   Rhea 14632, 14631; KEGG R02649; MetaNetX MNXR95256

2. N-acetyl-g-glutamyl-phosphate reductase (AGPR), EC 1.2.1.38
   N-Acetyl-L-glutamate 5-semialdehyde + NADP+ + Phosphate <-> N-Acetyl-L-glutamyl 5-phosphate + H+ + NADPH  (cytosol)
   Genes: argC [BSU11190]
   Rhea 21590, 21591; KEGG R03443; MetaNetX MNXR95530

3. Acetylornithine transaminase (ACOTA), EC 2.6.1.11
   N2-Acetyl-L-ornithine + 2-Oxoglutarate <-> N-Acetyl-L-glutamate 5-semialdehyde + L-Glutamate  (cytosol)
   Genes: argD [BSU11220]
   Rhea 18051, 18050; KEGG R02283; MetaNetX MNXR95388

4. Glutamate 5-kinase (GLU5K), EC 2.7.2.11
   ATP + L-Glutamate -> ADP + L-Glutamate 5-phosphate  (cytosol)
   Genes: proB [BSU13120] or proJ [BSU18470]
   Rhea 14878, 14880; KEGG R00239; MetaNetX MNXR100277

5. Glutamate-5-semialdehyde dehydrogenase (G5SD), EC 1.2.1.41
   L-Glutamate 5-phosphate + H+ + NADPH -> L-Glutamate 5-semialdehyde + NADP+ + Phosphate  (cytosol)
   Genes: proA [BSU13130]
   Rhea 19541, 19543; KEGG R03313; MetaNetX MNXR99896

6. L-glutamate 5-semialdehyde dehydratase (spontaneous) (G5SADs)
   L-Glutamate 5-semialdehyde <-> 1-Pyrroline-5-carboxylate + H2O + H+  (cytosol)
   Rhea 28237, 28234; KEGG R03314; MetaNetX MNXR99897

7. Pyrroline-5-carboxylate reductase (P5CR), EC 1.5.1.2
   1-Pyrroline-5-carboxylate + 2 H+ + NADPH -> NADP+ + L-Proline  (cytosol)
   Genes: proCC [BSU12910] or proH [BSU18480] or proI [BSU23800]
   Rhea 14111, 14112; KEGG R01251; MetaNetX MNXR102302

8. Argininosuccinate synthase (ARGSS), EC 6.3.4.5
   L-Aspartate + ATP + L-Citrulline <-> AMP + N(omega)-(L-Arginino)succinate + H+ + Diphosphate  (cytosol)
   Genes: argG [BSU29450]
   Rhea 10933, 10935; KEGG R01954; MetaNetX MNXR138060

9. Argininosuccinate lyase (ARGSL), EC 4.3.2.1
   N(omega)-(L-Arginino)succinate <-> L-Arginine + Fumarate  (cytosol)
   Genes: argH [BSU29440]
   Rhea 24021, 24020; KEGG R01086; MetaNetX MNXR138059

10. Carbamoyl-phosphate synthase (glutamine-hydrolysing) (CBPS), EC 6.3.5.5
   2 ATP + L-Glutamine + H2O + Bicarbonate -> 2 ADP + Carbamoyl phosphate + L-Glutamate + 2 H+ + Phosphate  (cytosol)
   Genes: (carA [BSU11230] and carB [BSU11240]) or (pyrAA [BSU15510] and pyrAB [BSU15520])
   Rhea 18635, 18633; KEGG R00575; MetaNetX MNXR96485